One subsystem of Lactobacillus sp. 66c (Tjmoutinho/Lactobacillus), a genome-scale metabolic model of Lactobacillus equicursoris 66c: 24 reactions and 2 genes.
The model file names no subsystems; reactions are grouped by the subsystem or pathway that their identifiers have in BiGG, VMH, KEGG or MetaCyc, so a group may be only a fragment of its pathway.

1. protoheme ferro-lyase (protoporphyrin-forming), EC 4.99.1.1
   Heme + 2 H+ => Protoporphyrin + Fe2+  (cytosol)

2. Protoporphyrinogen-IX:oxygen oxidoreductase, EC 1.3.3.4
   6 H2O + 2 Protoporphyrin => 3 O2 + 2 ProtoporphyrinogenIX  (cytosol)

3. Coproporphyrinogen:oxygen oxidoreductase(decarboxylating), EC 1.3.3.3
   2 H2O + 2 CO2 + ProtoporphyrinogenIX => O2 + 2 H+ + CoproporphyrinogenIII  (cytosol)

4. Uroporphyrinogen-III carboxy-lyase, EC 4.1.1.37
   4 CO2 + CoproporphyrinogenIII => 4 H+ + UroporphyrinogenIII  (cytosol)

5. S-Adenosyl-L-methionine:uroporphyrin-III C-methyltransferase, EC 2.1.1.107
   2 S-Adenosyl-L-methionine + UroporphyrinogenIII => 2 S-Adenosyl-homocysteine + H+ + Precorrin 2  (cytosol)

6. cobalt-precorrin-4 methyltransferase, EC 2.1.1.133
   S-Adenosyl-homocysteine + H+ + Cobalt-precorrin 5 => S-Adenosyl-L-methionine + Cobalt-precorrin 4  (cytosol)

7. precorrin-3B C17-methyltransferase, EC 2.1.1.131
   S-Adenosyl-homocysteine + Cobalt-precorrin 4 => S-Adenosyl-L-methionine + Cobalt-precorrin 3  (cytosol)

8. S-Adenosyl-L-methionine:uroporphyrin-III C-methyltransferase, EC 1.3.1.76
   NAD + Precorrin 2 => NADH + 2 H+ + Sirohydrochlorin  (cytosol)

9. S-Adenosyl-L-methionine:uroporphyrin-III C-methyltransferase, EC 4.99.1.4
   Sirohydrochlorin + Fe2+ => 2 H+ + Siroheme  (cytosol)

10. Fe(II):oxygen oxidoreductase, EC 1.16.3.1
   2 H2O + 4 fe3 => O2 + 4 H+ + 4 Fe2+  (cytosol)

11. precorrin-8X methylmutase, EC 5.4.1.2, 5.4.99.60
   Cobyrinate => 2 H+ + Cobalt-precorrin 8  (cytosol)

12. precorrin-6A reductase, EC 1.3.1.54
   NADP + Cobalt-precorrin 6B => NADPH + H+ + Cobalt-precorrin 6  (cytosol)

13. Nicotinate-nucleotide:dimethylbenzimidazole phospho-D-ribosyltransferase, EC 2.4.2.21
   Nicotinate ribonucleotide + Dimethylbenzimidazole => H+ + Niacin + alpha-Ribazole 5'-phosphate  (cytosol)

14. alpha-ribazole 5-phosphate phosphatase, EC 3.1.3.73
   H2O + alpha-Ribazole 5'-phosphate => Phosphate + alpha-Ribazole  (cytosol)

15. Adenosylcobalamin 5'-phosphate synthase, EC 2.7.8.26
   alpha-Ribazole + Adenosylcobinamide-GDP => H+ + GMP + Calomide  (cytosol)

16. ATP:cobinamide Cobeta-adenosyltransferase, EC 2.5.1.17
   ATP + H+ + Cobinamide => Triphosphate + Adenosyl cobinamide  (cytosol)

17. ATP:cob(I)yrinic acid-a,c-diamide Cobeta-adenosyltransferase, EC 2.5.1.17
   Triphosphate + Adenosyl cobyrinate diamide => ATP + H+ + Cob(I)yrinate diamide  (cytosol)

18. adenosylcobyric acid:(R)-1-aminopropan-2-ol ligase (ADP-forming), EC 6.3.1.10
   ADP + Phosphate + H+ + Adenosyl cobinamide => ATP + 1-Aminopropan-2-ol + Adenosylcobyric acid  (cytosol)

19. adenosylcobyric acid synthase (glutamine-hydrolysing), EC 6.3.5.10
   4 ADP + 4 Phosphate + 4 L-Glutamate + 4 H+ + Adenosylcobyric acid => 4 H2O + 4 ATP + 4 L-Glutamine + Adenosyl cobyrinate diamide  (cytosol)

20. cobyrinate:L-glutamine amido-ligase (ADP-forming), EC 6.3.5.11
   2 H2O + 2 ATP + 2 L-Glutamine + Cobyrinate <=> 2 ADP + 2 Phosphate + 2 L-Glutamate + 2 H+ + Cob(II)yrinate diamide  (cytosol)
   Genes: 872326_._3_._peg_._436

21. L-Glutamate:tRNA(Glu) ligase (AMP-forming), EC 6.1.1.17, 6.1.1.24
   ATP + L-Glutamate + tRNA-Glu => PPi + AMP + H+ + L-Glutamyl-tRNA-Glu  (cytosol)
   Genes: 872326_._3_._peg_._619

22. Adenosyl cobinamide kinase, EC 2.7.1.156
   ATP + Adenosyl cobinamide => ADP + H+ + Adenosyl cobinamide phosphate  (cytosol)

23. Adenosyl cobinamide phosphate guanyltransferase, EC 2.7.7.62
   GTP + Adenosyl cobinamide phosphate => PPi + H+ + Adenosylcobinamide-GDP  (cytosol)

24. sirohydrochlorin cobalt-lyase, EC 4.99.1.3
   2 H+ + Cobalt-precorrin 2 => Co2+ + Sirohydrochlorin  (cytosol)

Genes: 872326_._3_._peg_._619, 872326_._3_._peg_._436

Subsystem: Porphyrin and chlorophyll metabolism